AGORA2 Streptococcus agalactiae str Gottschalk 1002A, a genome-scale metabolic model of Streptococcus agalactiae str Gottschalk 1002A: subsystems with one or two reactions

Benzoate degradation
1. 4-oxalocrotonate tautomerase (2HMCOXT), EC 5.3.2.6
   2-Hydroxymuconate <-> 4-Oxalocrotonate  (cytosol)
   Genes: SAG0192_RS115690
2. 4-carboxymuconolactone decarboxylase (CMLDC), EC 4.1.1.44
   2-Carboxy-2,5-dihydro-5-oxofuran-2-acetate + H+ -> 5-Oxo-4,5-dihydrofuran-2-acetate + CO2  (cytosol)
   Genes: WP_000660664.1 or SAG0192_RS120705

Zeatin biosynthesis
1. 2-Isopentenyl-diphosphate:ATP delta2-isopentenyltransferase (2IPDPIPT)
   ATP + Dimethylallyl diphosphate + H+ <-> Isopentenyladenosine-5-triphosphate + Diphosphate  (cytosol)
   Genes: SAG0192_RS115865 or WP_000690163.1
2. 2-Isopentenyl-diphosphate:ADP delta2-isopentenyltransferase (IPDPIPT)
   ADP + Dimethylallyl diphosphate + H+ <-> Isopnetenyladenosine-5-diphosphate + Diphosphate  (cytosol)
   Genes: WP_000690163.1 or SAG0192_RS115865

Toluene degradation
1. (3S)-3-Hydroxyacyl-CoA:NAD+ oxidoreductase (3HACOAOR)
   (Hydroxymethylphenyl)succinyl-CoA + NAD+ <-> Benzoylsuccinyl-CoA + H+ + NADH  (cytosol)
   Genes: SAG0192_RS111880
2. 4-Carboxymethyl-4-methylbut-2-en-1,4-olide methylmutase (CMMBMM)
   4-Methylmuconolactone <-> 3-Methylmuconolactone  (cytosol)
   Genes: WP_001875905.1

Carbon fixation pathways in prokaryotes
1. 3-Hydroxypropionyl-CoA hydro-lyase (3HPCOAHL)
   3-hydroxypropanoyl-CoA(4-) <-> H2O + acryloyl-CoA(4-)  (cytosol)
   Genes: WP_000667365.1

Aminobenzoate degradation
1. 4-Nitrophenyl phosphate phosphohydrolase (4NTPPH2), EC 3.1.3.1, 3.1.3.2, 3.1.3.41
   4-nitrophenyl phosphate(2-) + H2O -> H+ + phosphate + 4-Hydroxynitrobenzene, p-Nitrophenol  (cytosol)
   Genes: QOR44_RS06790
2. Mandelonitrile benzaldehyde-lyase (MNBZALDL)
   Benzaldehyde cyanohydrin <-> Benzaldehyde + hydrogen cyanide  (cytosol)
   Genes: WP_000934330.1

Plant polysaccharide degradation
1. UDP-apiose:apigenin 7-O-beta-D-glucoside 2-O-beta-D-apiofuranosyltransferase (ABGAFT)
   Apigenin 7-O-beta-D-glucoside + UDP-apiose <-> Apigenin 7-O-[beta-D-apiosyl-(1->2)-beta-D-glucoside] + H+ + UDP  (cytosol)
   Genes: SAG0192_RS116715
2. Digalacturonate hydrolase (DGNTH)
   Digalacturonate + H2O <-> 2 D-Galacturonate  (cytosol)
   Genes: SAG0192_RS117475

N-glycan degradation
1. CMP-N-acetylneuraminate:alpha-N-acetylneuraminyl-2,3-beta-D-galactoside alpha-2,8-N-acetylneuraminyltransferase (ANANBGANANT)
   CMP-N-acetyl-beta-neuraminate(2-) + alpha-N-acetylneuraminosyl-(2->3)-beta-D-galactosyl-(1->4)-beta-D-glucosylceramide(1-) <-> CMP + GD3 + H+  (cytosol)
   Genes: SAG0192_RS113205
2. CMP-N-acetylneuraminate:alpha-N-acetylneuraminyl-2,3-beta-D-galactoside alpha-2,8-N-acetylneuraminyltransferase (ANANGAANT)
   alpha-N-Acetylneuraminyl-2,3-beta-D-galactosyl-R + CMP-N-acetyl-beta-neuraminate(2-) <-> alpha-N-Acetylneuraminyl-2,8-alpha-N-acetylneuraminyl-2,3-beta-D- galactosyl-R + CMP + H+  (cytosol)
   Genes: SAG0192_RS113205

Ascorbate and aldarate metabolism
1. L-ascorbate 6-phosphate lactonase (ASCBPL), EC 3.1.1.-
   L-ascorbate-6-phosphate + H2O -> 3-keto-L-gulonate-6-phosphate + H+  (cytosol)
   Genes: SAG0192_RS112490
2. galactarate dehydratase (GALCTD), EC 4.2.1.42
   D-Galactarate -> 5-Dehydro-4-deoxy-D-glucarate + H2O  (cytosol)
   Genes: SAG0192_RS120315 or WP_000277598.1 or SAG0192_RS120145

Biotin metabolism
1. biotin-carboxyl-carrier-protein:carbon-dioxide ligase (ADP-forming) (BTNCLi)
   Holocarboxylase (biotin covalent bound to Lys residue of apoC) + ATP + Bicarbonate -> ADP + Carboxybiotin-carboxyl-carrier protein + H+ + phosphate  (cytosol)
   Genes: (SAG0192_RS114545 and SAG0192_RS116215 and SAG0192_RS116225 and unknown gene) or WP_001048172.1
2. Biotin synthase (BTS4), EC 2.8.1.6
   S-Adenosyl-L-methionine + Dethiobiotin + Sulfur -> Biotin + 5-Deoxyadenosine + H+ + L-methionine  (cytosol)
   Genes: 1105236.3.1597.peg

Atrazine degradation
1. biuret amidohydrolase (BUAMDH)
   Biuret + H2O <-> Allophanate + Ammonium  (cytosol)
   Genes: SAG0192_RS112700 or WP_000594935.1 or def or SAG0192_RS117615
2. Biuret amidohydrolase (BURTADH)
   Biuret + H2O + H+ <-> CO2 + Ammonium + Urea  (cytosol)
   Genes: SAG0192_RS117615 or def or SAG0192_RS112700 or WP_000594935.1

C5-branched dibasic acid metabolism
1. (3S)-citryl-CoA oxaloacetate-lyase (acetyl-CoA-forming) (CCOAOAAL)
   (3S)-Citryl-CoA <-> Acetyl-CoA + H+ + Oxaloacetate  (cytosol)
   Genes: WP_000134314.1 or SAG0192_RS111225
2. methyloxaloacetate carboxy-lyase (2-oxobutanoate-forming) (MOACL)
   2-Oxobutanoate + CO2 <-> H+ + Methyloxaloacetate  (cytosol)
   Genes: WP_000348826.1 or SAG0192_RS112745

Steroid metabolism
1. 3alpha,7alpha,24-trihydroxy-5beta-cholestanoyl-CoA oxidoreductase (NAD) (CE5166OR)
   25(S)-trihydroxycoprostanoyl-CoA + NAD+ <-> 3a,7a-Dihydroxy-5b-24-oxocholestanoyl-CoA + H+ + NADH  (cytosol)
   Genes: SAG0192_RS111880

tRNA Charging
1. glutamyl-tRNA reductase (GLUTRR), EC 1.2.1.70
   L-Glutamyl-tRNA(Glu) + H+ + NADPH -> L-Glutamate 1-semialdehyde + NADP+ + tRNA (Glu)  (cytosol)
2. Glutamyl-tRNA synthetase (GLUTRS), EC 6.1.1.17
   ATP + L-glutamate + tRNA (Glu) -> AMP + L-Glutamyl-tRNA(Glu) + Diphosphate  (cytosol)
   Genes: SAG0192_RS119905

Sphingolipid metabolism
1. Sphingomyelin Phosphodiesterase (HMR_0795), EC 3.1.4.12
   H2O + sphingomyelin betaine -> choline phosphate(1-) + N-acylsphingosine + H+  (cytosol)
   Genes: SAG0192_RS117395 or WP_000033934.1

Biosynthesis of siderophore group nonribosomal peptides
1. isochorismatase (ICHORT), EC 3.3.2.1
   H2O + Isochorismate -> 2,3-Dihydro-2,3-dihydroxybenzoate + Pyruvate  (cytosol)
   Genes: WP_000128167.1 or SAG0192_RS111815 or WP_000158743.1

Lipopolysaccharide biosynthesis
1. 3-deoxy-manno-octulosonate cytidylyltransferase (KDOCT2), EC 2.7.7.38
   CTP + 3-Deoxy-D-manno-2-octulosonate -> CMP-3-deoxy-D-manno-octulosonate + Diphosphate  (cytosol)
   Genes: SAG0192_RS117520 or QOR44_RS09075
2. dTDP-4-dehydrorhamnose reductase, reversible (TDPDRRr), EC 1.1.1.133
   dTDP-4-dehydro-6-deoxy-L-mannose(2-) + H+ + NADPH <-> dTDP-L-rhamnose + NADP+  (cytosol)
   Genes: SAG0192_RS120275 or SAG0192_RS120275

Histone phosphorylation
1. [Protein]-L-serine epimerase (LSERE)
   Protein serine <-> [Protein]-D-serine  (cytosol)
   Genes: SAG0192_RS111540 or racE
2. ATP:protein-L-histidine N(pi)-phosphotransferase (PHPT)
   ATP + Protein histidine -> ADP + H+ + Protein N-pros-phosphohistidine  (cytosol)
   Genes: SAG0192_RS118005 or WP_000047535.1

Limonene and pinene degradation
1. cis-2-Methyl-5-isopropylhexa-2,5-dienal dehydrogenase (MIPHDDH)
   cis-2-Methyl-5-isopropylhexa-2,5-dienal + H2O + NAD+ <-> cis-2-Methyl-5-isopropylhexa-2,5-dienoic acid + 2 H+ + NADH  (cytosol)
   Genes: SAG0192_RS115565 or WP_000542452.1
2. trans-2-Methyl-5-isopropylhexa-2,5-dienal dehydrogenase (TMIPHDH)
   H2O + NAD+ + trans-2-Methyl-5-isopropylhexa-2,5-dienal <-> 2 H+ + NADH + trans-2-Methyl-5-isopropylhexa-2,5-dienoic acid  (cytosol)
   Genes: SAG0192_RS115565 or WP_000542452.1

Primary amine metabolism
1. N-Methyl-2-oxoglutaramate methylamidohydrolase (MOGMAH)
   H2O + N-Methyl-2-oxoglutaramate <-> 2-Oxoglutarate + methylammonium  (cytosol)
   Genes: WP_000511832.1 or WP_000231320.1 or WP_000824611.1 or WP_000392204.1 or WP_017650619.1

Citric acid cycle
1. ITP oxaloacetate carboxy lyase adding ITP phosphoenolpyruvate forming, irreversible (OAACLi)
   ITP(3-) + Oxaloacetate -> CO2 + IDP(3-) + Phosphoenolpyruvate  (cytosol)
   Genes: WP_000595815.1 or SAG0192_RS115625

Unassigned
1. Oxaloacetate Decarboxylase (OAADC), EC 1.1.1.38, 1.1.1.40, 4.1.1.-, 4.1.1.3
   H+ + Oxaloacetate -> CO2 + Pyruvate  (cytosol)
   Genes: SAG0192_RS112745 or WP_000348826.1
2. ATP:(R)-Glycerate 3-Phosphotransferase Ec:2.7.1.31 (r0339)
   ATP + D-glycerate -> 3-Phospho-D-glycerate + ADP + H+  (cytosol)
   Genes: SAG0192_RS114375 or SAG0192_RS115470 or SAG0192_RS0110725 or SAG0192_RS117170 or WP_000869898.1

Cyanoamino acid metabolism
1. (Z)-phenylacetaldehyde-oxime hydro-lyase (PACALDOHL)
   (Z)-Phenylacetaldehyde oxime <-> Benzyl cyanide + H2O  (cytosol)
   Genes: WP_000369172.1 or SAG0192_RS111935 or WP_000625941.1

Oxidative phosphorylation
1. Inorganic Diphosphatase (PPA), EC 3.6.1.1
   H2O + Diphosphate -> H+ + 2 phosphate  (cytosol)
   Genes: SAG0192_RS120405 or WP_000036015.1

Lipoate metabolism
1. RE1944 (RE1944C), EC 2.3.1.65
   ATP + Lipoate <-> lipoyl-AMP(1-) + Diphosphate  (cytosol)
   Genes: SAG0192_RS114790 or SAG0192_RS115585

Selenoamino acid metabolism
1. Se-Adenosylselenohomocysteine Hydrolase (SEAHCYSHYD), EC 3.3.1.1
   H2O + Se-Adenosylselenohomocysteine -> Adenosine + Selenohomocysteine  (cytosol)
   Genes: WP_000128167.1 or WP_000158743.1 or SAG0192_RS111815
2. Selenate Adenylyltransferase (SELADT), EC 2.7.7.4
   ATP + H+ + selenate -> Adenylylselenate + Diphosphate  (cytosol)
   Genes: WP_000802346.1

ROS detoxification
1. Superoxide Dismutase (SPODM), EC 1.15.1.1
   2 H+ + 2 superoxide -> Hydrogen peroxide + O2  (cytosol)
   Genes: SAG0192_RS114135
2. hydrogen peroxide reductase (thioredoxin) (THIORDXi), EC 1.11.1.7
   Hydrogen peroxide + Reduced thioredoxin -> 2 H2O + Oxidized thioredoxin  (cytosol)
   Genes: SAG0192_RS112095

Taurine and hypotaurine metabolism
1. Hypotaurine:NAD+ Oxidoreductase (r0381)
   H2O + Hypotaurine + NAD+ <-> H+ + NADH + Taurine  (cytosol)
   Genes: WP_000043889.1
2. L-arginine:taurine amidinotransferase (TAUAT)
   L-arginine + Taurine <-> Ornithine + Taurocyamine  (cytosol)
   Genes: SAG0192_RS112535 or fsa or SAG0192_RS118580

Others
1. triphosphoribosyl-dephospho-CoA synthase (TPRDPCOAS)
   ATP + Dephospho-CoA + H+ <-> Adenine + 2-(5-triphosphoribosyl)-3-dephospho-CoA  (cytosol)
   Genes: WP_000155910.1 or SAG0192_RS111470 or SAG0192_RS120570 or upp
2. Peptide-methionine thioredoxin-disulfide S-oxidoreductase (TRDOXOX)
   H2O + Peptide-L-methionine + Oxidized thioredoxin <-> Peptide-L-methionine (R)-S-oxide + Reduced thioredoxin  (cytosol)
   Genes: SAG0192_RS114895

CoA catabolism
1. ATP:Pantothenate 4-Phosphotransferase (r0679), EC 2.7.1.33
   N-[(R)-pantothenoyl]-L-cysteinate + ATP <-> N-((R)-4-Phosphopantothenoyl)-L-cysteine + ADP + H+  (cytosol)
   Genes: SAG0192_RS114985

Bile acid synthesis
1. Alcohol Dehydrogenase Bile Acid Biosynthesis (r0739)
   NAD+ + 5beta-cholestane-3alpha,7alpha,26-triol <-> H+ + NADH + 3alpha,7alpha-dihydroxy-5beta-cholestan-26-al  (cytosol)
   Genes: QOR44_RS07990 or SAG0192_RS118820 or SAG0192_RS118825